Tryptophan metabolism in Streptococcus agalactiae FSL S3 003
Subsystem of AGORA2 Streptococcus agalactiae FSL S3 003, a genome-scale metabolic model of Streptococcus agalactiae FSL S3 003, version 2.01. It holds 6 reactions and 6 genes.

- 5-hydroxy-L-tryptophan + H+ -> CO2 + Serotonin in the cytosol. 5-Hydroxy-L-Tryptophan Decarboxy-Lyase (EC 4.1.1.28), encoded by SAG0048_RS114090 or WP_000019267.1.
- 5-hydroxykynurenine + H+ -> 5-Hydroxykynurenamine + CO2 in the cytosol. 5-Hydroxykynurenamine Decarboxy-Lyase (EC 4.1.1.28), encoded by SAG0048_RS114090 or WP_000019267.1.
- 2 Acetyl-CoA <-> Acetoacetyl-CoA + CoA in the cytosol. Acetyl Coenzyme A C-Acetyltransferase (EC 2.3.1.9), encoded by SAG0048_RS116290 or (WP_000796107.1 or SAG0048_RS116290).
- 5-(beta-Formylethyl)-4,6-dihydroxypicolinate + H2O + NADP+ <-> 5-(beta-Carboxyethyl)-4,6-dihydroxypicolinate + 2 H+ + NADPH in the cytosol. 5-(2-Formylethyl)-4,6-dihydroxypicolinate: NADP+ Oxidoreductase, encoded by WP_000542446.1 or SAG0048_RS120265.
- 5-(beta-Formylethyl)-4,6-dihydroxypicolinate + H2O + NAD+ <-> 5-(beta-Carboxyethyl)-4,6-dihydroxypicolinate + 2 H+ + NADH in the cytosol. 5-(2-Formylethyl)-4,6-dihydroxypicolinate: NAD+ Oxidoreductase, encoded by SAG0048_RS120265 or WP_000542446.1.
- H+ + L-tryptophan -> CO2 + Tryptamine in the cytosol. L-Tryptophan Decarboxy-Lyase (EC 4.1.1.28), encoded by WP_000019267.1 or SAG0048_RS114090.